One subsystem of Rhodosporidium toruloides-GEM_v1.3.0 (SysBioChalmers/MESBcourse), a genome-scale metabolic model of Rhodotorula toruloides NP11: 4 reactions and 2 genes.
The model file names no subsystems; reactions are grouped by the subsystem or pathway that their identifiers have in BiGG, VMH, KEGG or MetaCyc, so a group may be only a fragment of its pathway.

- 2.19421 prot_M7WXL1 + NAD + 3-chlorobenzyl alcohol => H+ + NADH + 3-chlorobenzaldehyde in the cytoplasm. Putative aryl-alcohol dehydrogenase AAD3 (EC 1.1.1.-), encoded by RHTO_03075. Included by getModelFromHomology
- 1.26539 prot_M7WXL1 + H+ + NADH + 3-chlorobenzaldehyde => NAD + 3-chlorobenzyl alcohol in the cytoplasm. Putative aryl-alcohol dehydrogenase AAD3 (EC 1.1.1.-) (reversible), encoded by RHTO_03075. Included by getModelFromHomology
- 5.31632 prot_M7WK50 + NAD + 3-chlorobenzyl alcohol => H+ + NADH + 3-chlorobenzaldehyde in the cytoplasm. Putative aryl-alcohol dehydrogenase AAD3 (EC 1.1.1.-), encoded by RHTO_05962. Included by getModelFromHomology
- 2.7715 prot_M7WK50 + H+ + NADH + 3-chlorobenzaldehyde => NAD + 3-chlorobenzyl alcohol in the cytoplasm. Putative aryl-alcohol dehydrogenase AAD3 (EC 1.1.1.-) (reversible), encoded by RHTO_05962. Included by getModelFromHomology

Subsystem: 3-chlorotoluene degradation II